Cardiolipin Biosynthesis CL(i-12:0/i-12:0/i-17:0/a-21:0)[rac] (SMP0431590)

Organism: Mus musculus
Category: Metabolite Pathway / Metabolic

Summary:
Cardiolipin (CL) is an important component of the inner mitochondrial membrane where it constitutes about 20% of the total lipid composition. It is essential for the optimal function of numerous enzymes that are involved in mitochondrial energy metabolism (Wikipedia). Cardiolipin biosynthesis occurs mainly in the mitochondria, but there also exists an alternative synthesis route for CDP-diacylglycerol that takes place in the endoplasmic reticulum. This second route may supplement this pathway. All membrane-localized enzymes are coloured dark green in the image. First, dihydroxyacetone phosphate (or glycerone phosphate) from glycolysis is used by the cytosolic enzyme glycerol-3-phosphate dehydrogenase [NAD(+)] to synthesize sn-glycerol 3-phosphate. Second, the mitochondrial outer membrane enzyme glycerol-3-phosphate acyltransferase esterifies an acyl-group to the sn-1 position of sn-glycerol 3-phosphate to form 1-acyl-sn-glycerol 3-phosphate (lysophosphatidic acid or LPA). Third, the enzyme 1-acyl-sn-glycerol-3-phosphate acyltransferase converts LPA into phosphatidic acid (PA or 1,2-diacyl-sn-glycerol 3-phosphate) by esterifying an acyl-group to the sn-2 position of the glycerol backbone. PA is then transferred to the inner mitochondrial membrane to continue cardiolipin synthesis. Fourth, magnesium-dependent phosphatidate cytidylyltransferase catalyzes the conversion of PA into CDP-diacylglycerol. Fifth, CDP-diacylglycerol--glycerol-3-phosphate 3-phosphatidyltransferase synthesizes phosphatidylglycerophosphate (PGP). Sixth, phosphatidylglycerophosphatase and protein-tyrosine phosphatase dephosphorylates PGP to form phosphatidylglycerol (PG). Last, cardiolipin synthase catalyzes the synthesis of cardiolipin by transferring a phosphatidyl group from a second CDP-diacylglycerol to PG. It requires a divalent metal cation cofactor.

Reactions among these elements:
1. Dihydroxyacetone phosphate + NADH => Glycerol 3-phosphate + NAD; catalyst: Glycerol-3-phosphate dehydrogenase [NAD(+)], cytoplasmic (Gpd1)
2. Isododecanoyl-CoA + Glycerol 3-phosphate => Coenzyme A + LysoPA(i-12:0/0:0); catalyst: Glycerol-3-phosphate acyltransferase
3. LysoPA(i-12:0/0:0) + Isododecanoyl-CoA => PA(i-12:0/i-12:0) + Coenzyme A; catalyst: 1-Acyl-sn-glycerol-3-phosphate acyltransferase epsilon
4. Cytidine triphosphate + PA(i-12:0/i-12:0) => Pyrophosphate + CDP-DG(i-12:0/i-12:0); catalyst: Phosphatidate cytidylyltransferase 2
5. CDP-DG(i-12:0/i-12:0) + Glycerol 3-phosphate => PGP(i-12:0/i-12:0) + Cytidine monophosphate; catalyst: CDP-diacylglycerol--glycerol-3-phosphate 3-phosphatidyltransferase, mitochondrial

Proteins:
Glycerol-3-phosphate dehydrogenase [NAD(+)], cytoplasmic (Gpd1, P13707); Glycerol-3-phosphate dehydrogenase [NAD(+)], cytoplasmic (Gpd1, Q5DTS5); 1-Acyl-sn-glycerol-3-phosphate acyltransferase epsilon (Agpat5, Q9D1E8); 1-acyl-sn-glycerol-3-phosphate acyltransferase epsilon (Agpat5, Q8CGN6); Phosphatidate cytidylyltransferase 2 (Cds2, Q99L43); Phosphatidate cytidylyltransferase 2 (Cds2, Q6NSU1); CDP-diacylglycerol--glycerol-3-phosphate 3-phosphatidyltransferase, mitochondrial (Pgs1, Q8BHF7); CDP-diacylglycerol--glycerol-3-phosphate 3-phosphatidyltransferase, mitochondrial (Pgs1, Q8R4R7); Phosphatidylglycerophosphatase and protein-tyrosine phosphatase 1 (Ptpmt1, Q66GT5); Phosphatidylglycerophosphatase and protein-tyrosine phosphatase 1 (Ptpmt1, Q9D622); Glycerol-3-phosphate acyltransferase; Cardiolipin synthase

Genes in the diagram:
Gpam, Crls1

Metabolites:
CDP-DG(i-12:0/i-12:0); CDP-DG(i-17:0/a-21:0); Coenzyme A; Cytidine monophosphate; Cytidine triphosphate; Dihydroxyacetone phosphate; Glycerol 3-phosphate; Hydrogen Ion; Isododecanoyl-CoA; LysoPA(i-12:0/0:0); NAD; NADH; PA(i-12:0/i-12:0); PG(16:0/16:0); PGP(i-12:0/i-12:0); Phosphate; Pyrophosphate; Water

References:
PMID 3027100, PMID 3755721, PMID 3015943, PMID 1721057, PMID 16682971, PMID 16141072